Path2Models BMID000000140359: Glutathione metabolism
Organism: Clostridium botulinum (strain Hall / ATCC 3502 / NCTC 13319 / Type A)
6 reactions and 4 genes.
The model assigns no subsystems; reactions are grouped by the KEGG pathway of their KEGG reaction, so a group may be only a fragment of its pathway. Arrows are two-way because the pipeline did not curate directions.

- H2O + L-cysteinylglycine ⇌ glycine + L-cysteine zwitterion in the intracellular. L-cysteinylglycine dipeptidase (EC 3.4.11.1, 3.4.11.2, 3.4.11.23, 3.4.13.-, 3.4.13.18, 3.4.13.3), encoded by CLC_1423 or CLC_2155 or CLC_2766. KEGG R00899.
- H2O + R-S-Cysteinylglycine ⇌ S-alkyl-L-cysteine + glycine in the intracellular. R04951 (EC 3.4.11.1, 3.4.11.2, 3.4.11.23, 3.4.13.-), encoded by CLC_1423 or CLC_2155 or CLC_2766. KEGG R04951.
- CO(2) + 2-oxoglutarate + NADPH ⇌ NADP(+) + isocitrate(3-) in the intracellular. Isocitrate:NADP+ oxidoreductase (decarboxylating) (EC 1.1.1.42), encoded by CLC_0485. KEGG R00267.
- H(+) + 6-O-phosphono-D-glucono-1,5-lactone + NADPH ⇌ NADP(+) + beta-D-glucose 6-phosphate(2-) in the intracellular. D-glucose-6-phosphate:NADP+ 1-oxidoreductase (EC 1.1.1.49), no gene assigned. KEGG R00835, R02736.
- CO(2) + D-ribulose 5-phosphate(2-) + NADPH ⇌ 6-phosphonatooxy-D-gluconate + NADP(+) in the intracellular. 6-phospho-D-gluconate:NADP+ 2-oxidoreductase (decarboxylating) (EC 1.1.1.-, 1.1.1.44), no gene assigned. KEGG R01528.
- H(+) + spermidine(3+) + 5'-S-methyl-5'-thioadenosine ⇌ putrescine + S-adenosylmethioninaminium in the intracellular. S-adenosylmethioninamine:putrescine 3-aminopropyltransferase (EC 2.5.1.16), no gene assigned. KEGG R01920.